# Metabolic pathways - Actinoplanes oblitus (part 4 of 9)
KEGG pathway aou01100
Organism: Actinoplanes oblitus (Prokaryotes > Bacteria > Actinomycetota > Actinoplanes)
Derived from the reference map by orthology, which does not show that the pathway is active here.
Only part of this genome's gene assignments is listed here.

[Leucine degradation, leucine => acetoacetate + acetyl-CoA (module M00036, partly present)]
(4) Enzyme N6-(dihydrolipoyl)lysine <=> Enzyme N6-(lipoyl)lysine. Reaction R07618 (lpdA), as in step 6 of module M00009.
(5) From the product of step 3: 3-Methylbutanoyl-CoA <=> 3-Methylcrotonyl-CoA. 3-Methylbutanoyl-CoA + FAD <=> 3-Methylcrotonyl-CoA + FADH2 (R04095, EC 1.3.8.7). Catalysed by acyl-CoA dehydrogenase: ACTOB_002147, ACTOB_003511, ACTOB_003512, ACTOB_006352, ACTOB_008001.
(6) 3-Methylcrotonyl-CoA <=> 3-Methylglutaconyl-CoA. Reaction R04138.
(7) 3-Methylglutaconyl-CoA <=> (S)-3-Hydroxy-3-methylglutaryl-CoA. Reaction R02085.
(8) (S)-3-Hydroxy-3-methylglutaryl-CoA <=> Acetoacetate. (S)-3-Hydroxy-3-methylglutaryl-CoA <=> Acetyl-CoA + Acetoacetate (R01360, EC 4.1.3.4). Catalysed by hydroxymethylglutaryl-CoA lyase: ACTOB_000027.

[Cobalamin biosynthesis, cobyrinate a,c-diamide => cobalamin (module M00122, partly present)]
(1) Cob(II)yrinate a,c diamide <=> Adenosyl cobyrinate a,c diamide. 2 ATP + 2 Cob(II)yrinate a,c diamide + [Reduced NADPH---hemoprotein reductase] <=> 2 Triphosphate + 2 Adenosyl cobyrinate a,c diamide + [Oxidized NADPH---hemoprotein reductase] (R12184, EC 2.5.1.17). Catalysed by cob(I)alamin adenosyltransferase: ACTOB_007722; cob(I)alamin adenosyltransferase: cobO (ACTOB_005844).
(2) Adenosyl cobyrinate a,c diamide <=> Adenosyl cobyrinate hexaamide. Adenosyl cobyrinate a,c diamide + 4 L-Glutamine + 4 ATP + 4 H2O <=> Adenosyl cobyrinate hexaamide + 4 L-Glutamate + 4 Orthophosphate + 4 ADP (R05225, EC 6.3.5.10). Catalysed by adenosylcobyric acid synthase: ACTOB_001126.
(3) Adenosyl cobyrinate hexaamide <=> Adenosyl cobinamide. ATP + Adenosyl cobyrinate hexaamide + (R)-1-Aminopropan-2-ol <=> ADP + Orthophosphate + Adenosyl cobinamide (R07302, EC 6.3.1.10). Catalysed by adenosylcobinamide-phosphate synthase: ACTOB_001125.
(4) Adenosyl cobinamide <=> Adenosyl cobinamide phosphate. Reaction R05221 or R06558.
- Alternative to steps 3-4: Adenosyl cobyrinate hexaamide <=> Adenosyl cobinamide phosphate. Adenosyl cobyrinate hexaamide + D-1-Aminopropan-2-ol O-phosphate + ATP <=> Adenosyl cobinamide phosphate + ADP + Orthophosphate (R06529, EC 6.3.1.10). Catalysed by adenosylcobinamide-phosphate synthase: ACTOB_001125.
(5) Adenosyl cobinamide phosphate <=> Adenosine-GDP-cobinamide. Reaction R05222.
(6) New starting compound: Dimethylbenzimidazole <=> N1-(5-Phospho-alpha-D-ribosyl)-5,6-dimethylbenzimidazole. Nicotinate D-ribonucleotide + Dimethylbenzimidazole <=> Nicotinate + N1-(5-Phospho-alpha-D-ribosyl)-5,6-dimethylbenzimidazole + H+ (R04148, EC 2.4.2.21). Catalysed by nicotinate-nucleotide--dimethylbenzimidazole phosphoribosyltransferase: cobT (ACTOB_001138).
(7) N1-(5-Phospho-alpha-D-ribosyl)-5,6-dimethylbenzimidazole <=> alpha-Ribazole. N1-(5-Phospho-alpha-D-ribosyl)-5,6-dimethylbenzimidazole + H2O <=> alpha-Ribazole + Orthophosphate (R04594, EC 3.1.3.73). Catalysed by ribonuclease H / adenosylcobalamin/alpha-ribazole phosphatase: ACTOB_001505.
(8) Adenosine-GDP-cobinamide + alpha-Ribazole <=> Cobamide coenzyme. Cobamide coenzyme + GMP <=> Adenosine-GDP-cobinamide + alpha-Ribazole (R05223, EC 2.7.8.26). Catalysed by adenosylcobinamide-GDP ribazoletransferase: ACTOB_001592.

[Shikimate pathway, phosphoenolpyruvate + erythrose-4P => chorismate (module M00022, partly present)]
(1) Phosphoenolpyruvate + D-Erythrose 4-phosphate <=> 2-Dehydro-3-deoxy-D-arabino-heptonate 7-phosphate. Phosphoenolpyruvate + D-Erythrose 4-phosphate + H2O <=> 2-Dehydro-3-deoxy-D-arabino-heptonate 7-phosphate + Orthophosphate (R01826, EC 2.5.1.54). Catalysed by 3-deoxy-7-phosphoheptulonate synthase: ACTOB_000522, ACTOB_001657; 3-deoxy-7-phosphoheptulonate synthase: aroF (ACTOB_006468).
(2) 2-Dehydro-3-deoxy-D-arabino-heptonate 7-phosphate <=> 3-Dehydroquinate. 2-Dehydro-3-deoxy-D-arabino-heptonate 7-phosphate <=> 3-Dehydroquinate + Orthophosphate (R03083, EC 4.2.3.4). Catalysed by 3-dehydroquinate synthase: aroB (ACTOB_006749).
(3) 3-Dehydroquinate <=> 3-Dehydroshikimate. 3-Dehydroquinate <=> 3-Dehydroshikimate + H2O (R03084, EC 4.2.1.10). Catalysed by 3-dehydroquinate dehydratase II: aroQ (ACTOB_006748).
(4) 3-Dehydroshikimate <=> Shikimate. Reaction R02413.
(5) Shikimate <=> Shikimate 3-phosphate. ATP + Shikimate <=> ADP + Shikimate 3-phosphate (R02412, EC 2.7.1.71). Catalysed by shikimate kinase: ACTOB_006751.
(6) Shikimate 3-phosphate <=> 5-O-(1-Carboxyvinyl)-3-phosphoshikimate. Phosphoenolpyruvate + Shikimate 3-phosphate <=> Orthophosphate + 5-O-(1-Carboxyvinyl)-3-phosphoshikimate (R03460, EC 2.5.1.19). Catalysed by 3-phosphoshikimate 1-carboxyvinyltransferase: aroA (ACTOB_003454), aroA (ACTOB_007840).
(7) 5-O-(1-Carboxyvinyl)-3-phosphoshikimate <=> Chorismate. 5-O-(1-Carboxyvinyl)-3-phosphoshikimate <=> Chorismate + Orthophosphate (R01714, EC 4.2.3.5). Catalysed by chorismate synthase: aroC (ACTOB_006752).

[De novo pyrimidine biosynthesis, glutamine (+ PRPP) => UMP (module M00051, partly present)]
(1) L-Glutamine <=> Carbamoyl phosphate. Reaction R00575 (carB, carA), as in step 2 of module M00978.
(2) Carbamoyl phosphate <=> N-Carbamoyl-L-aspartate. Carbamoyl phosphate + L-Aspartate <=> Orthophosphate + N-Carbamoyl-L-aspartate (R01397, EC 2.1.3.2). Catalysed by aspartate carbamoyltransferase catalytic subunit: ACTOB_006743.
(3) N-Carbamoyl-L-aspartate <=> (S)-Dihydroorotate. (S)-Dihydroorotate + H2O <=> N-Carbamoyl-L-aspartate (R01993, EC 3.5.2.3). Catalysed by dihydroorotase: ACTOB_006742, ACTOB_006774.
(4) (S)-Dihydroorotate <=> Orotate. (S)-Dihydroorotate + Quinone <=> Orotate + Hydroquinone (R01868, EC 1.3.5.2). Catalysed by dihydroorotate dehydrogenase: ACTOB_006739.
(5) Orotate + 5-Phospho-alpha-D-ribose 1-diphosphate <=> Orotidine 5'-phosphate. Orotidine 5'-phosphate + Diphosphate <=> Orotate + 5-Phospho-alpha-D-ribose 1-diphosphate (R01870, EC 2.4.2.10). Catalysed by orotate phosphoribosyltransferase: pyrE (ACTOB_008459).
(6) Orotidine 5'-phosphate <=> UMP. Orotidine 5'-phosphate <=> UMP + CO2 (R00965, EC 4.1.1.23). Catalysed by orotidine-5'-phosphate decarboxylase: pyrF (ACTOB_006737).

[F420 biosynthesis, archaea (module M00378, partly present)]
(1) 5-Amino-6-(1-D-ribitylamino)uracil <=> 5-Amino-5-(4-hydroxybenzyl)-6-(D-ribitylimino)-5,6-dihydrouracil. 5-Amino-6-(1-D-ribitylamino)uracil + L-Tyrosine + S-Adenosyl-L-methionine <=> 5-Amino-5-(4-hydroxybenzyl)-6-(D-ribitylimino)-5,6-dihydrouracil + Iminoglycine + L-Methionine + 5'-Deoxyadenosine (R12161, EC 2.5.1.147). Catalysed by FO synthase: ACTOB_000877.
(2) 5-Amino-5-(4-hydroxybenzyl)-6-(D-ribitylimino)-5,6-dihydrouracil <=> 7,8-Didemethyl-8-hydroxy-5-deazariboflavin. 5-Amino-5-(4-hydroxybenzyl)-6-(D-ribitylimino)-5,6-dihydrouracil + S-Adenosyl-L-methionine <=> 7,8-Didemethyl-8-hydroxy-5-deazariboflavin + Ammonia + L-Methionine + 5'-Deoxyadenosine (R12162, EC 4.3.1.32). Catalysed by FO synthase: ACTOB_000877.
(3) New starting compound: (2S)-2-Phospholactate <=> (2S)-Lactyl-2-diphospho-5'-guanosine. (2S)-2-Phospholactate + GTP <=> (2S)-Lactyl-2-diphospho-5'-guanosine + Diphosphate (R09397, EC 2.7.7.68). Catalysed by 2-phospho-L-lactate/phosphoenolpyruvate guanylyltransferase: cofC (ACTOB_007621).
(4) (2S)-Lactyl-2-diphospho-5'-guanosine + 7,8-Didemethyl-8-hydroxy-5-deazariboflavin <=> Coenzyme F420-0. 7,8-Didemethyl-8-hydroxy-5-deazariboflavin + (2S)-Lactyl-2-diphospho-5'-guanosine <=> Coenzyme F420-0 + GMP (R09398, EC 2.7.8.28). Catalysed by LPPG:FO 2-phospho-L-lactate transferase: cofD (ACTOB_000875).
(5) Coenzyme F420-0 <=> Coenzyme F420-1. Coenzyme F420-0 + GTP + L-Glutamate <=> Coenzyme F420-1 + GDP + Orthophosphate (R09399, EC 6.3.2.31). Catalysed by dehydro coenzyme F420 reductase / coenzyme F420-0:L-glutamate ligase / coenzyme F420-1:gamma-L-glutamate ligase: ACTOB_000874.
(6) Coenzyme F420-1 <=> Coenzyme F420. Coenzyme F420-1 + GTP + L-Glutamate <=> Coenzyme F420 + GDP + Orthophosphate (R09400, EC 6.3.2.34). Catalysed by dehydro coenzyme F420 reductase / coenzyme F420-0:L-glutamate ligase / coenzyme F420-1:gamma-L-glutamate ligase: ACTOB_000874.

[Phenylacetate degradation, phenylaxetate => acetyl-CoA/succinyl-CoA (module M00878, partly present)]
(1) Phenylacetic acid <=> Phenylacetyl-CoA. Reaction R02539.
(2) Phenylacetyl-CoA <=> 2-(1,2-Epoxy-1,2-dihydrophenyl)acetyl-CoA. Phenylacetyl-CoA + Oxygen + NADPH + H+ <=> 2-(1,2-Epoxy-1,2-dihydrophenyl)acetyl-CoA + H2O + NADP+ (R09838, EC 1.14.13.149). Catalysed by ring-1,2-phenylacetyl-CoA epoxidase subunit PaaA: paaA (ACTOB_002798); ring-1,2-phenylacetyl-CoA epoxidase subunit PaaB: paaB (ACTOB_002799); ring-1,2-phenylacetyl-CoA epoxidase subunit PaaC: paaC (ACTOB_002800); ring-1,2-phenylacetyl-CoA epoxidase subunit PaaD: paaJ (ACTOB_002801); ring-1,2-phenylacetyl-CoA epoxidase subunit PaaE: paaK (ACTOB_002802).
(3) 2-(1,2-Epoxy-1,2-dihydrophenyl)acetyl-CoA <=> 2-Oxepin-2(3H)-ylideneacetyl-CoA (R09837, EC 5.3.3.18). Catalysed by 2-(1,2-epoxy-1,2-dihydrophenyl)acetyl-CoA isomerase: ACTOB_006090, ACTOB_008183.
(4) 2-Oxepin-2(3H)-ylideneacetyl-CoA <=> 3-Oxo-5,6-dehydrosuberyl-CoA semialdehyde. Reaction R09836.
(5) 3-Oxo-5,6-dehydrosuberyl-CoA semialdehyde <=> 3-Oxo-5,6-dehydrosuberyl-CoA. Reaction R09820.
(6) 3-Oxo-5,6-dehydrosuberyl-CoA <=> 5-Carboxy-2-pentenoyl-CoA. 3-Oxo-5,6-dehydrosuberyl-CoA + CoA <=> 5-Carboxy-2-pentenoyl-CoA + Acetyl-CoA (R09839, EC 2.3.1.223). Catalysed by 2-(1,2-epoxy-1,2-dihydrophenyl)acetyl-CoA isomerase: ACTOB_006090, ACTOB_008183.
(7) 5-Carboxy-2-pentenoyl-CoA <=> (3S)-3-Hydroxyadipyl-CoA. 5-Carboxy-2-pentenoyl-CoA + H2O <=> (3S)-3-Hydroxyadipyl-CoA (R06942, EC 4.2.1.17). Catalysed by enoyl-CoA hydratase: ACTOB_007686; 3-hydroxyacyl-CoA dehydrogenase / enoyl-CoA hydratase / 3-hydroxybutyryl-CoA epimerase: ACTOB_002505.
(8) (3S)-3-Hydroxyadipyl-CoA <=> 3-Oxoadipyl-CoA. (3S)-3-Hydroxyadipyl-CoA + NAD+ <=> 3-Oxoadipyl-CoA + NADH + H+ (R06941, EC 1.1.1.157, 1.1.1.35). Catalysed by 3-hydroxybutyryl-CoA dehydrogenase: ACTOB_006433, ACTOB_007719; 3-hydroxyacyl-CoA dehydrogenase / enoyl-CoA hydratase / 3-hydroxybutyryl-CoA epimerase: ACTOB_002505.
(9) 3-Oxoadipyl-CoA <=> Succinyl-CoA. Succinyl-CoA + Acetyl-CoA <=> CoA + 3-Oxoadipyl-CoA (R00829, EC 2.3.1.16). Catalysed by acetyl-CoA acyltransferase: ACTOB_004136, ACTOB_004182, ACTOB_004583, ACTOB_007377.

[NAD biosynthesis, tryptophan => quinolinate => NAD (module M00912, partly present)]
(1) L-Tryptophan <=> L-Formylkynurenine. L-Tryptophan + Oxygen <=> L-Formylkynurenine (R00678, EC 1.13.11.11). Catalysed by tryptophan 2,3-dioxygenase: kynA (ACTOB_007152).
(2) L-Formylkynurenine <=> L-Kynurenine. Reaction R01959.
(3) L-Kynurenine <=> 3-Hydroxy-L-kynurenine. Reaction R01960.
(4) 3-Hydroxy-L-kynurenine <=> 3-Hydroxyanthranilate. 3-Hydroxy-L-kynurenine + H2O <=> 3-Hydroxyanthranilate + L-Alanine (R02668, EC 3.7.1.3). Catalysed by kynureninase: kynU (ACTOB_007153).
(5) 3-Hydroxyanthranilate <=> 2-Amino-3-carboxymuconate semialdehyde. Reaction R02665.
(6) 2-Amino-3-carboxymuconate semialdehyde <=> Quinolinate. Quinolinate + H2O <=> 2-Amino-3-carboxymuconate semialdehyde (R04293). Non-enzymatic.
(7) Quinolinate <=> Nicotinate D-ribonucleotide. Reaction R03348 (nadC), as in step 3 of module M00115.
(8) Nicotinate D-ribonucleotide <=> Deamino-NAD+. Reaction R03005 (nadD), as in step 4 of module M00115.
(9) Deamino-NAD+ <=> NAD+. Reaction R00189 (nadE), as in step 5 of module M00115. Alternatively: Reaction R00257 (ACTOB_001529), as in step 5 of module M00115.

[Thiamine biosynthesis, prokaryotes, AIR (+ DXP/glycine) => TMP/TPP (module M00895, partly present)]
(1) Sulfur-carrier protein <=> Adenylyl-[sulfur-carrier protein]. Reaction R07459.
(2) Adenylyl-[sulfur-carrier protein] <=> Thiocarboxy-[sulfur-carrier protein]. Reaction R07461.
(3) New starting compound: Glycine <=> Iminoglycine. Glycine + Oxygen <=> Iminoglycine + Hydrogen peroxide (R07463, EC 1.4.3.19). Catalysed by glycine oxidase: thiO (ACTOB_000655).
(4) 1-Deoxy-D-xylulose 5-phosphate + Iminoglycine + Thiocarboxy-[sulfur-carrier protein] <=> 2-[(2R,5Z)-2-Carboxy-4-methylthiazol-5(2H)-ylidene]ethyl phosphate. 1-Deoxy-D-xylulose 5-phosphate + Iminoglycine + Thiocarboxy-[sulfur-carrier protein] <=> 2-[(2R,5Z)-2-Carboxy-4-methylthiazol-5(2H)-ylidene]ethyl phosphate + Sulfur-carrier protein + 2 H2O (R10247, EC 2.8.1.10). Catalysed by thiazole synthase: ACTOB_000657.
(5) 2-[(2R,5Z)-2-Carboxy-4-methylthiazol-5(2H)-ylidene]ethyl phosphate <=> 2-(2-Carboxy-4-methylthiazol-5-yl)ethyl phosphate. Reaction R09977.
(6) New starting compound: Aminoimidazole ribotide <=> 4-Amino-2-methyl-5-(phosphooxymethyl)pyrimidine. Aminoimidazole ribotide + S-Adenosyl-L-methionine <=> 4-Amino-2-methyl-5-(phosphooxymethyl)pyrimidine + 5'-Deoxyadenosine + L-Methionine + Formate + CO (R03472, EC 4.1.99.17). Catalysed by phosphomethylpyrimidine synthase: thiC (ACTOB_000660).
(7) 4-Amino-2-methyl-5-(phosphooxymethyl)pyrimidine <=> 4-Amino-5-hydroxymethyl-2-methylpyrimidine diphosphate. ATP + 4-Amino-2-methyl-5-(phosphooxymethyl)pyrimidine <=> ADP + 4-Amino-5-hydroxymethyl-2-methylpyrimidine diphosphate (R04509, EC 2.7.4.7). Catalysed by hydroxymethylpyrimidine/phosphomethylpyrimidine kinase: thiD (ACTOB_000659).
(8) 4-Amino-5-hydroxymethyl-2-methylpyrimidine diphosphate + 2-(2-Carboxy-4-methylthiazol-5-yl)ethyl phosphate <=> Thiamin monophosphate. 4-Amino-5-hydroxymethyl-2-methylpyrimidine diphosphate + 2-(2-Carboxy-4-methylthiazol-5-yl)ethyl phosphate <=> Thiamin monophosphate + Diphosphate + CO2 (R10712, EC 2.5.1.3). Catalysed by thiamine-phosphate pyrophosphorylase: ACTOB_000654.
(9) Thiamin monophosphate <=> Thiamin diphosphate. ATP + Thiamin monophosphate <=> ADP + Thiamin diphosphate (R00617, EC 2.7.4.16). Catalysed by thiamine-monophosphate kinase: ACTOB_007612.

[Ubiquinone biosynthesis, prokaryotes, chorismate (+ polyprenyl-PP) => ubiquinol (module M00117, partly present)]
(1) Chorismate <=> 4-Hydroxybenzoate. Reaction R01302.
(2) 4-Hydroxybenzoate + all-trans-Polyprenyl diphosphate <=> 4-Hydroxy-3-polyprenylbenzoate. all-trans-Polyprenyl diphosphate + 4-Hydroxybenzoate <=> 4-Hydroxy-3-polyprenylbenzoate + Diphosphate (R05000, EC 2.5.1.39). Catalysed by 4-hydroxybenzoate polyprenyltransferase: mqnP (ACTOB_000198).
(3) 4-Hydroxy-3-polyprenylbenzoate <=> 2-Polyprenylphenol. 2-Polyprenylphenol + CO2 <=> 4-Hydroxy-3-polyprenylbenzoate (R04985, EC 4.1.1.98). Catalysed by 4-hydroxy-3-polyprenylbenzoate decarboxylase: ACTOB_000197; flavin prenyltransferase: ACTOB_000199.
(4) 2-Polyprenylphenol <=> 2-Polyprenyl-6-hydroxyphenol. Reaction R08768.
(5) 2-Polyprenyl-6-hydroxyphenol <=> 2-Polyprenyl-6-methoxyphenol. 2-Polyprenyl-6-hydroxyphenol + S-Adenosyl-L-methionine <=> 2-Polyprenyl-6-methoxyphenol + S-Adenosyl-L-homocysteine (R08769, EC 2.1.1.222). Catalysed by 2-polyprenyl-6-hydroxyphenyl methylase / 3-demethylubiquinone-9 3-methyltransferase: ACTOB_004343.
(6) 2-Polyprenyl-6-methoxyphenol <=> 2-Methoxy-6-all-trans-polyprenyl-1,4-benzoquinol. Reaction R12658.
(7) 2-Methoxy-6-all-trans-polyprenyl-1,4-benzoquinol <=> 5-Methoxy-2-methyl-3-(all-trans-polyprenyl)benzene-1,4-diol. S-Adenosyl-L-methionine + 2-Methoxy-6-all-trans-polyprenyl-1,4-benzoquinol <=> S-Adenosyl-L-homocysteine + 5-Methoxy-2-methyl-3-(all-trans-polyprenyl)benzene-1,4-diol (R09737, EC 2.1.1.201). Catalysed by demethylmenaquinone methyltransferase / 2-methoxy-6-polyprenyl-1,4-benzoquinol methylase: ACTOB_000235.
(8) 5-Methoxy-2-methyl-3-(all-trans-polyprenyl)benzene-1,4-diol <=> 3-Demethylubiquinol. Reaction R12067.
(9) 3-Demethylubiquinol <=> Ubiquinol. S-Adenosyl-L-methionine + 3-Demethylubiquinol <=> S-Adenosyl-L-homocysteine + Ubiquinol (R12657, EC 2.1.1.64). Catalysed by 2-polyprenyl-6-hydroxyphenyl methylase / 3-demethylubiquinone-9 3-methyltransferase: ACTOB_004343.

[Trans-cinnamate degradation, trans-cinnamate => acetyl-CoA (module M00545, partly present)]
(1) trans-Cinnamate <=> cis-3-(3-Carboxyethenyl)-3,5-cyclohexadiene-1,2-diol. trans-Cinnamate + Oxygen + NADH + H+ <=> cis-3-(3-Carboxyethenyl)-3,5-cyclohexadiene-1,2-diol + NAD+ (R06783, EC 1.14.12.19). Catalysed by 3-phenylpropionate/trans-cinnamate dioxygenase ferredoxin component: ACTOB_001832.
(2) cis-3-(3-Carboxyethenyl)-3,5-cyclohexadiene-1,2-diol <=> trans-2,3-Dihydroxycinnamate. Reaction R06785.
(3) From the substrate of step 1: trans-Cinnamate <=> trans-3-Hydroxycinnamate. Reaction R06781.
(4) trans-3-Hydroxycinnamate <=> trans-2,3-Dihydroxycinnamate. trans-3-Hydroxycinnamate + Oxygen + NADH + H+ <=> trans-2,3-Dihydroxycinnamate + H2O + NAD+ (R06787, EC 1.14.13.127). Catalysed by 3-(3-hydroxy-phenyl)propionate hydroxylase: ACTOB_005561.
(5) trans-2,3-Dihydroxycinnamate <=> 2-Hydroxy-6-ketononatrienedioate. Reaction R06788.
(6) 2-Hydroxy-6-ketononatrienedioate <=> 2-Hydroxy-2,4-pentadienoate. Reaction R06789.
(7) 2-Hydroxy-2,4-pentadienoate <=> 4-Hydroxy-2-oxopentanoate. 2-Hydroxy-2,4-pentadienoate + H2O <=> 4-Hydroxy-2-oxopentanoate (R02601, EC 4.2.1.80). Catalysed by 2-keto-4-pentenoate hydratase: ACTOB_004113.
(8) 4-Hydroxy-2-oxopentanoate <=> Acetaldehyde. Acetaldehyde + Pyruvate <=> 4-Hydroxy-2-oxopentanoate (R00750, EC 4.1.3.39). Catalysed by 4-hydroxy 2-oxovalerate aldolase: dmpG (ACTOB_004115).
(9) Acetaldehyde <=> Acetyl-CoA. Acetaldehyde + CoA + NAD+ <=> Acetyl-CoA + NADH + H+ (R00228, EC 1.2.1.10). Catalysed by acetaldehyde dehydrogenase / alcohol dehydrogenase: adhE (ACTOB_004816); acetaldehyde dehydrogenase: ACTOB_004114.

[Trehalose biosynthesis, D-glucose-1P => trehalose (module M00565, partly present)]
(1) D-Glucose 1-phosphate <=> ADP-glucose. Reaction R00948 (glgC), as in step 3 of module M00854.
(2) ADP-glucose <=> Amylose. Reaction R02421.
(3) Amylose <=> Starch. Reaction R02110 (glgB), as in step 5 of module M00854.
(4) Starch <=> Maltodextrin. Starch + n H2O <=> (n+1) Maltodextrin (R11261, EC 3.2.1.68). Catalysed by isoamylase: glgX (ACTOB_002871), glgX (ACTOB_004782), glgX (ACTOB_006902).
(5) Maltodextrin <=> 1-alpha-D-[(1->4)-alpha-D-Glucosyl](n-1)-alpha-D-glucopyranoside (R01824, EC 5.4.99.15). Catalysed by (1->4)-alpha-D-glucan 1-alpha-D-glucosylmutase: treY (ACTOB_006901).
(6) 1-alpha-D-[(1->4)-alpha-D-Glucosyl](n-1)-alpha-D-glucopyranoside <=> alpha,alpha-Trehalose. 1-alpha-D-[(1->4)-alpha-D-Glucosyl](n-1)-alpha-D-glucopyranoside + H2O <=> alpha,alpha-Trehalose + Maltodextrin (R11256, EC 3.2.1.141). Catalysed by maltooligosyltrehalose trehalohydrolase: treZ (ACTOB_006900).

[Methylcitrate cycle (module M00982, partly present)]
(1) Oxaloacetate + Propanoyl-CoA <=> 2-Methylcitrate. Reaction R00931.
(2) 2-Methylcitrate <=> 2-Methyl-trans-aconitate. Reaction R11263.
(3) 2-Methyl-trans-aconitate <=> (Z)-But-2-ene-1,2,3-tricarboxylate. Reaction R11264.
(4) (Z)-But-2-ene-1,2,3-tricarboxylate <=> (2S,3R)-3-Hydroxybutane-1,2,3-tricarboxylate. (2S,3R)-3-Hydroxybutane-1,2,3-tricarboxylate <=> (Z)-But-2-ene-1,2,3-tricarboxylate + H2O (R04425, EC 4.2.1.99). Catalysed by aconitate hydratase A / 2-methylisocitrate dehydratase: acnA.
(5) (2S,3R)-3-Hydroxybutane-1,2,3-tricarboxylate <=> Succinate. (2S,3R)-3-Hydroxybutane-1,2,3-tricarboxylate <=> Pyruvate + Succinate (R00409, EC 4.1.3.30). Catalysed by isocitrate/methylisocitrate lyase: aceA; methylisocitrate lyase: ACTOB_006150.
(6) Succinate <=> Fumarate. Reaction R02164 (ACTOB_001680, ACTOB_007988, ACTOB_001679, ACTOB_007989, ACTOB_001681), as in step 8 of module M00009.
(7) Fumarate <=> (S)-Malate. Reaction R01082 (ACTOB_008358, ACTOB_008355), as in step 9 of module M00009.
(8) (S)-Malate <=> Oxaloacetate. Reaction R00342 (ACTOB_002384), as in step 10 of module M00009.

[Pyrimidine degradation, uracil => beta-alanine, thymine => 3-aminoisobutanoate (module M00046, partly present)]
(1) Uracil <=> 5,6-Dihydrouracil. Reaction R00978 or R00977.
(2) 5,6-Dihydrouracil <=> 3-Ureidopropionate. 5,6-Dihydrouracil + H2O <=> 3-Ureidopropionate (R02269, EC 3.5.2.2). Catalysed by dihydropyrimidinase: hydA (ACTOB_005910).
(3) 3-Ureidopropionate <=> beta-Alanine. 3-Ureidopropionate + H2O <=> beta-Alanine + CO2 + Ammonia (R00905, EC 3.5.1.6). Catalysed by beta-ureidopropionase: ACTOB_005909; beta-ureidopropionase / N-carbamoyl-L-amino-acid hydrolase: ACTOB_004736.
(4) New starting compound: Thymine <=> (R)-5,6-Dihydrothymine. Reaction R01415 or R11026.
(5) (R)-5,6-Dihydrothymine <=> (R)-3-Ureidoisobutyrate. (R)-5,6-Dihydrothymine + H2O <=> (R)-3-Ureidoisobutyrate (R03055, EC 3.5.2.2). Catalysed by dihydropyrimidinase: hydA.
(6) (R)-3-Ureidoisobutyrate <=> (R)-3-Amino-2-methylpropanoate. (R)-3-Ureidoisobutyrate + H2O <=> (R)-3-Amino-2-methylpropanoate + CO2 + Ammonia (R04666, EC 3.5.1.6). Catalysed by beta-ureidopropionase: ACTOB_005909; beta-ureidopropionase / N-carbamoyl-L-amino-acid hydrolase: ACTOB_004736.

[Tyrosine degradation, tyrosine => homogentisate (module M00044, partly present)]
(1) L-Tyrosine <=> 3-(4-Hydroxyphenyl)pyruvate. L-Tyrosine + 2-Oxoglutarate <=> 3-(4-Hydroxyphenyl)pyruvate + L-Glutamate (R00734, EC 2.6.1.1, 2.6.1.9). Catalysed by aspartate aminotransferase: ACTOB_003016; histidinol-phosphate aminotransferase: cobC, ACTOB_001740, hisC.
(2) 3-(4-Hydroxyphenyl)pyruvate <=> Homogentisate. 3-(4-Hydroxyphenyl)pyruvate + Oxygen <=> Homogentisate + CO2 (R02521, EC 1.13.11.27). Catalysed by 4-hydroxyphenylpyruvate dioxygenase: hppD (ACTOB_008361).
(3) Homogentisate <=> 4-Maleylacetoacetate. Homogentisate + Oxygen <=> 4-Maleylacetoacetate (R02519, EC 1.13.11.5). Catalysed by homogentisate 1,2-dioxygenase: ACTOB_002075.
(4) 4-Maleylacetoacetate <=> 4-Fumarylacetoacetate. Reaction R03181.
(5) 4-Fumarylacetoacetate <=> Acetoacetate + Fumarate. Acetoacetate + Fumarate <=> 4-Fumarylacetoacetate + H2O (R01364, EC 3.7.1.2). Catalysed by fumarylacetoacetase: fahA (ACTOB_002073).

[Assimilatory sulfate reduction, sulfate => H2S (module M00176, partly present)]
(1) Sulfate <=> Adenylyl sulfate. ATP + Sulfate <=> Diphosphate + Adenylyl sulfate (R00529, EC 2.7.7.4). Catalysed by sulfate adenylyltransferase subunit 1: cysN (ACTOB_008119); sulfate adenylyltransferase subunit 2: cysD (ACTOB_008120); sulfate adenylyltransferase: cysC (ACTOB_000753).
(2) Adenylyl sulfate <=> 3'-Phosphoadenylyl sulfate. Reaction R00509.
(3) 3'-Phosphoadenylyl sulfate <=> Sulfite. Thioredoxin + 3'-Phosphoadenylyl sulfate <=> Thioredoxin disulfide + Sulfite + Adenosine 3',5'-bisphosphate (R02021, EC 1.8.4.8). Catalysed by phosphoadenosine phosphosulfate reductase: ACTOB_007829.
(4) Sulfite <=> Hydrogen sulfide. Hydrogen sulfide + 3 NADP+ + 3 H2O <=> Sulfite + 3 NADPH + 3 H+ (R00858, EC 1.8.1.2). Catalysed by sulfite reductase (NADPH) flavoprotein alpha-component: ACTOB_008554. Alternatively: Hydrogen sulfide + 6 Oxidized ferredoxin + 3 H2O <=> Sulfite + 6 Reduced ferredoxin + 6 H+ (R00859, EC 1.8.7.1). Catalysed by sulfite reductase (ferredoxin): ACTOB_007830.

[Denitrification, nitrate => nitrogen (module M00529, partly present)]
(1) Nitrate <=> Nitrite. Reaction R00798 (ACTOB_002731, ACTOB_003856, narH, narI), as in step 1 of module M00531.
(2) Nitrite <=> Nitric oxide. Nitric oxide + H2O + Ferricytochrome c <=> Nitrite + Ferrocytochrome c + H+ (R00783, EC 1.7.2.1). Catalysed by nitrite reductase (NO-forming): ACTOB_003846. Alternatively: Nitric oxide + H2O + Oxidized azurin <=> Nitrite + Reduced azurin + H+ (R00785, EC 1.7.2.1). Catalysed by nitrite reductase (NO-forming): ACTOB_003846.
(3) Nitric oxide <=> Nitrous oxide. 2 Nitric oxide + 2 Ferrocytochrome c + 2 H+ <=> Nitrous oxide + 2 Ferricytochrome c + H2O (R00294, EC 1.7.2.5). Catalysed by nitric oxide reductase subunit B: ACTOB_005006.
(4) Nitrous oxide <=> Nitrogen. Reaction R02804.

[Molybdenum cofactor biosynthesis, GTP => molybdenum cofactor (module M00880, partly present)]
(1) GTP <=> (8S)-3',8-Cyclo-7,8-dihydroguanosine 5'-triphosphate. GTP + S-Adenosyl-L-methionine + Reduced acceptor <=> (8S)-3',8-Cyclo-7,8-dihydroguanosine 5'-triphosphate + 5'-Deoxyadenosine + L-Methionine + Acceptor (R09394, EC 4.1.99.22). Catalysed by GTP 3',8-cyclase: moaA (ACTOB_008713).
(2) (8S)-3',8-Cyclo-7,8-dihydroguanosine 5'-triphosphate <=> Precursor Z. (8S)-3',8-Cyclo-7,8-dihydroguanosine 5'-triphosphate + H2O <=> Precursor Z + Diphosphate (R11372, EC 4.6.1.17). Catalysed by cyclic pyranopterin monophosphate synthase: moaC (ACTOB_008726).
(3) Precursor Z <=> Molybdopterin. Precursor Z + 2 Thiocarboxy-[sulfur-carrier protein] <=> Molybdopterin + 2 Sulfur-carrier protein (R09395, EC 2.8.1.12). Catalysed by molybdopterin synthase catalytic subunit: ACTOB_008723.
(4) Molybdopterin <=> Adenylated molybdopterin. Reaction R09726.
(5) Adenylated molybdopterin <=> Molybdoenzyme molybdenum cofactor. Adenylated molybdopterin + Molybdate <=> Molybdoenzyme molybdenum cofactor + AMP + H2O (R09735, EC 2.10.1.1). Catalysed by molybdopterin molybdotransferase: ACTOB_000446, ACTOB_008148, ACTOB_008724.

[Ergothioneine biosynthesis, bacteria, histidine => ergothioneine (module M01062, partly present)]
(1) L-Glutamate + L-Cysteine <=> gamma-L-Glutamyl-L-cysteine. ATP + L-Glutamate + L-Cysteine <=> ADP + Orthophosphate + gamma-L-Glutamyl-L-cysteine (R00894, EC 6.3.2.2). Catalysed by glutamate---cysteine ligase: ACTOB_002286, egtA (ACTOB_006698); glutamate---cysteine ligase / carboxylate-amine ligase: ACTOB_003595, ACTOB_004286, ACTOB_005377, ACTOB_007157, ACTOB_007793.
(2) New starting compound: L-Histidine <=> Hercynine. L-Histidine + 3 S-Adenosyl-L-methionine + H+ <=> Hercynine + 3 S-Adenosyl-L-homocysteine (R01169, EC 2.1.1.44). Catalysed by L-histidine Nalpha-methyltransferase: ACTOB_000574, egtD (ACTOB_006695).
(3) gamma-L-Glutamyl-L-cysteine + Hercynine <=> gamma-L-Glutamyl-S-(hercyn-2-yl)-L-cysteine S-oxide. Hercynine + gamma-L-Glutamyl-L-cysteine + Oxygen <=> gamma-L-Glutamyl-S-(hercyn-2-yl)-L-cysteine S-oxide + H2O (R11013, EC 1.14.99.50). Catalysed by gamma-glutamyl hercynylcysteine S-oxide synthase: egtB (ACTOB_006697).
(4) gamma-L-Glutamyl-S-(hercyn-2-yl)-L-cysteine S-oxide <=> S-(Hercyn-2-yl)-L-cysteine S-oxide. gamma-L-Glutamyl-S-(hercyn-2-yl)-L-cysteine S-oxide + H2O <=> S-(Hercyn-2-yl)-L-cysteine S-oxide + L-Glutamate (R11021, EC 3.5.1.118). Catalysed by gamma-glutamyl hercynylcysteine S-oxide hydrolase: egtC (ACTOB_006696).
(5) S-(Hercyn-2-yl)-L-cysteine S-oxide <=> Ergothioneine. Reaction R11023.

[Phenylalanine biosynthesis, chorismate => phenylpyruvate => phenylalanine (module M00024, partly present)]
(1) Chorismate <=> Prephenate (R01715, EC 5.4.99.5). Catalysed by chorismate mutase: ACTOB_000724; chorismate mutase: aroH (ACTOB_006461).
(2) Prephenate <=> Phenylpyruvate. Prephenate <=> Phenylpyruvate + H2O + CO2 (R01373, EC 4.2.1.51). Catalysed by prephenate dehydratase: pheA (ACTOB_008695).
(3) Phenylpyruvate <=> L-Phenylalanine. L-Phenylalanine + 2-Oxoglutarate <=> Phenylpyruvate + L-Glutamate (R00694, EC 2.6.1.1, 2.6.1.9). Catalysed by aspartate aminotransferase: ACTOB_003016; histidinol-phosphate aminotransferase: cobC, ACTOB_001740, hisC.

[Methionine degradation (module M00035, partly present)]
(1) L-Methionine <=> S-Adenosyl-L-methionine. Orthophosphate + Diphosphate + S-Adenosyl-L-methionine <=> ATP + L-Methionine + H2O (R00177, EC 2.5.1.6). Catalysed by S-adenosylmethionine synthetase: metK (ACTOB_006732).
(2) S-Adenosyl-L-methionine <=> S-Adenosyl-L-homocysteine. Reaction R04858.
(3) S-Adenosyl-L-homocysteine <=> L-Homocysteine. S-Adenosyl-L-homocysteine + H2O <=> Adenosine + L-Homocysteine (R00192, EC 3.13.2.1). Catalysed by adenosylhomocysteinase: ahcY (ACTOB_000436).
(4) L-Serine + L-Homocysteine <=> L-Cystathionine. Reaction R01290 (ACTOB_000788), as in step 1 of module M00338.

[Polyamine biosynthesis, arginine => agmatine => putrescine => spermidine (module M00133, partly present)]
(1) L-Arginine <=> Agmatine. L-Arginine <=> Agmatine + CO2 (R00566, EC 4.1.1.19). Catalysed by arginine decarboxylase: ACTOB_004380; arginine decarboxylase: ACTOB_002046.
(2) Agmatine <=> Putrescine. Agmatine + H2O <=> Putrescine + Urea (R01157, EC 3.5.3.11). Catalysed by agmatinase: speB (ACTOB_006649).
(3) New starting compound: S-Adenosyl-L-methionine <=> S-Adenosylmethioninamine. S-Adenosyl-L-methionine + H+ <=> S-Adenosylmethioninamine + CO2 (R00178, EC 4.1.1.50). Catalysed by S-adenosylmethionine decarboxylase: ACTOB_000987.
(4) S-Adenosylmethioninamine + Putrescine <=> Spermidine. Reaction R01920.

[C1-unit interconversion, prokaryotes (module M00140, partly present)]
(1) Tetrahydrofolate <=> 5,10-Methylenetetrahydrofolate. 5,10-Methylenetetrahydrofolate + Glycine + H2O <=> Tetrahydrofolate + L-Serine (R00945, EC 2.1.2.1). Catalysed by glycine hydroxymethyltransferase: ACTOB_000419, glyA (ACTOB_007736).
(2) 5,10-Methylenetetrahydrofolate <=> 5,10-Methenyltetrahydrofolate. 5,10-Methylenetetrahydrofolate + NADP+ <=> 5,10-Methenyltetrahydrofolate + NADPH (R01220, EC 1.5.1.5). Catalysed by methylenetetrahydrofolate dehydrogenase (NADP+) / methenyltetrahydrofolate cyclohydrolase: ACTOB_007387.
(3) 5,10-Methenyltetrahydrofolate <=> 10-Formyltetrahydrofolate. 5,10-Methenyltetrahydrofolate + H2O <=> 10-Formyltetrahydrofolate + H+ (R01655, EC 3.5.4.9). Catalysed by methylenetetrahydrofolate dehydrogenase (NADP+) / methenyltetrahydrofolate cyclohydrolase: ACTOB_007387.
(4) 10-Formyltetrahydrofolate <=> Tetrahydrofolate. Reaction R00943.

[Histidine degradation, histidine => N-formiminoglutamate => glutamate (module M00045, partly present)]
(1) L-Histidine <=> Urocanate. L-Histidine <=> Urocanate + Ammonia (R01168, EC 4.3.1.3). Catalysed by histidine ammonia-lyase: hutH (ACTOB_004734).
(2) Urocanate <=> 4-Imidazolone-5-propanoate. 4-Imidazolone-5-propanoate <=> Urocanate + H2O (R02914, EC 4.2.1.49). Catalysed by urocanate hydratase: ACTOB_004735.
(3) 4-Imidazolone-5-propanoate <=> N-Formimino-L-glutamate. 4-Imidazolone-5-propanoate + H2O <=> N-Formimino-L-glutamate (R02288, EC 3.5.2.7). Catalysed by imidazolonepropionase: hutI (ACTOB_004738).
(4) N-Formimino-L-glutamate <=> N-Formyl-L-glutamate. Reaction R02286.
(5) N-Formyl-L-glutamate <=> L-Glutamate. Reaction R00525.
